Streptococcus_ratti_FA-1-DSM_20564_RAST_fbamodel_SEED_model (opencobra/COBRA.papers): Phenylalanine, tyrosine and tryptophan biosynthesis
Organism: Streptococcus ratti
19 reactions and 20 genes.
The model file names no subsystems; reactions are grouped by the subsystem or pathway that their identifiers have in BiGG, VMH, KEGG or MetaCyc, so a group may be only a fragment of its pathway.

1. ATP:shikimate 3-phosphotransferase, EC 2.7.1.71
   ATP + Shikimate => ADP + H+ + 3-phosphoshikimate  (cytosol_0)
   Genes: Streptococcus_ratti_FA-1-DSM_20564.RAST.CDS.782

2. Phosphoenolpyruvate 3 phosphoshikimate 5 O 1 carboxyvinyl transferase, EC 2.5.1.19
   Phosphoenolpyruvate + 3-phosphoshikimate <=> Phosphate + 5-O--1-Carboxyvinyl-3-phosphoshikimate  (cytosol_0)
   Genes: Streptococcus_ratti_FA-1-DSM_20564.RAST.CDS.783

3. 5 O 1 Carboxyvinyl 3 phosphoshikimate phosphate lyase chorismate forming, EC 4.2.3.5
   5-O--1-Carboxyvinyl-3-phosphoshikimate => Phosphate + Chorismate  (cytosol_0)
   Genes: Streptococcus_ratti_FA-1-DSM_20564.RAST.CDS.770

4. Chorismate pyruvate-lyase (amino-accepting), EC 4.1.3.27
   L-Glutamine + Chorismate => Pyruvate + L-Glutamate + H+ + Anthranilate  (cytosol_0)
   Genes: Streptococcus_ratti_FA-1-DSM_20564.RAST.CDS.53 and Streptococcus_ratti_FA-1-DSM_20564.RAST.CDS.52

5. N 5 Phospho D ribosylanthranilate pyrophosphate phosphoribosyl transferase, EC 2.4.2.18
   Anthranilate + PRPP => PPi + H+ + N-5-phosphoribosyl-anthranilate  (cytosol_0)
   Genes: Streptococcus_ratti_FA-1-DSM_20564.RAST.CDS.54

6. N-(5-Phospho-beta-D-ribosyl)anthranilate ketol-isomerase, EC 5.3.1.24
   N-5-phosphoribosyl-anthranilate <=> 1-(2-carboxyphenylamino)-1-deoxyribulose 5-phosphate  (cytosol_0)
   Genes: Streptococcus_ratti_FA-1-DSM_20564.RAST.CDS.56

7. 1 2 Carboxyphenylamino 1 deoxy D ribulose 5 phosphate carboxy lyasecyclizing, EC 4.1.1.48
   H+ + 1-(2-carboxyphenylamino)-1-deoxyribulose 5-phosphate => H2O + CO2 + Indoleglycerol phosphate  (cytosol_0)
   Genes: Streptococcus_ratti_FA-1-DSM_20564.RAST.CDS.55

8. 1S 2R 1 C indol 3 ylglycerol 3 phosphate D glyceraldehyde 3 phosphate lyase, EC 4.1.2.8, 4.2.1.20
   Indoleglycerol phosphate <=> Glyceraldehyde3-phosphate + indol  (cytosol_0)
   Genes: Streptococcus_ratti_FA-1-DSM_20564.RAST.CDS.57 and Streptococcus_ratti_FA-1-DSM_20564.RAST.CDS.58

9. L serine hydro lyase adding indole L tryptophan forming, EC 4.2.1.122, 4.2.1.20
   L-Serine + indol => H2O + L-Tryptophan  (cytosol_0)
   Genes: Streptococcus_ratti_FA-1-DSM_20564.RAST.CDS.57 and Streptococcus_ratti_FA-1-DSM_20564.RAST.CDS.58

10. Chorismate pyruvatemutase, EC 5.4.99.5
   Chorismate => Prephenate  (cytosol_0)
   Genes: Streptococcus_ratti_FA-1-DSM_20564.RAST.CDS.51 or Streptococcus_ratti_FA-1-DSM_20564.RAST.CDS.712

11. Prephenate:NAD+ oxidoreductase(decarboxylating), EC 1.3.1.12
   NAD + Prephenate => NADH + CO2 + p-hydroxyphenylpyruvate  (cytosol_0)
   Genes: Streptococcus_ratti_FA-1-DSM_20564.RAST.CDS.771

12. Prephenate:NADP+ oxidoreductase(decarboxylating), EC 1.3.1.13
   NADP + Prephenate => NADPH + CO2 + p-hydroxyphenylpyruvate  (cytosol_0)
   Genes: Streptococcus_ratti_FA-1-DSM_20564.RAST.CDS.771

13. prephenate hydro lyase decarboxylating phenylpyruvate forming, EC 4.2.1.51, 4.2.1.91
   H+ + Prephenate => H2O + CO2 + Phenylpyruvate  (cytosol_0)
   Genes: Streptococcus_ratti_FA-1-DSM_20564.RAST.CDS.784

14. L arogenate 2 oxoglutarate aminotransferase, EC 2.6.1.57, 2.6.1.78
   Oxaloacetate + Pretyrosine <=> L-Aspartate + Prephenate  (cytosol_0)
   Genes: Streptococcus_ratti_FA-1-DSM_20564.RAST.CDS.402

15. chorismate pyruvate lyase amino accepting anthranilate forming, EC 4.1.3.27
   NH3 + Chorismate => H2O + Pyruvate + H+ + Anthranilate  (cytosol_0)
   Genes: Streptococcus_ratti_FA-1-DSM_20564.RAST.CDS.52 and Streptococcus_ratti_FA-1-DSM_20564.RAST.CDS.53

16. Shikimate NADP plus 3 oxidoreductase, EC 1.1.1.25, 1.1.1.282
   NADP + Shikimate <=> NADPH + H+ + 3-Dehydroshikimate  (cytosol_0)
   Genes: Streptococcus_ratti_FA-1-DSM_20564.RAST.CDS.768

17. Phosphoenolpyruvate D erythrose 4 phosphate C 1 carboxyvinyltransferase phosphate hydrolysing 2 carboxy 2 oxoethyl forming, EC 2.5.1.54, 4.1.2.15
   H2O + Phosphoenolpyruvate + D-Erythrose4-phosphate => Phosphate + DAHP  (cytosol_0)
   Genes: Streptococcus_ratti_FA-1-DSM_20564.RAST.CDS.189 or Streptococcus_ratti_FA-1-DSM_20564.RAST.CDS.190

18. 2 Dehydro 3 deoxy D arabino heptonate 7 phosphate phosphate lyase cyclyzing, EC 4.2.3.4
   DAHP => Phosphate + 5-Dehydroquinate  (cytosol_0)
   Genes: Streptococcus_ratti_FA-1-DSM_20564.RAST.CDS.769

19. 3-Dehydroquinate hydro-lyase, EC 4.2.1.10
   5-Dehydroquinate => H2O + 3-Dehydroshikimate  (cytosol_0)
   Genes: Streptococcus_ratti_FA-1-DSM_20564.RAST.CDS.767